Path2Models BMID000000141330: D-Arginine and D-ornithine metabolism
Organism: Aromatoleum aromaticum (strain EbN1)
3 reactions and 1 gene.
The model assigns no subsystems; reactions are grouped by the KEGG pathway of their KEGG reaction, so a group may be only a fragment of its pathway. Arrows are two-way because the pipeline did not curate directions.

reaction | equation | compartment | EC | gene rule | PMID
D-Arginine:2-oxoglutarate aminotransferase | D-argininium(1+) + a 2-oxocarboxylate <=> 5-guanidino-2-oxopentanoate + a D-amino acid | intracellular | 2.6.1.21 | ebA3046 | -
D-Ornithine:2-oxoglutarate aminotransferase | D-ornithinium(1+) + a 2-oxocarboxylate <=> 5-amino-2-oxopentanoic acid zwitterion + a D-amino acid | intracellular | 2.6.1.21 | ebA3046 | -
D-Ornithine:oxygen oxidoreductase (deaminating) | NH4(+) + 5-amino-2-oxopentanoic acid zwitterion + hydrogen peroxide <=> D-ornithinium(1+) + H2O + dioxygen | intracellular | 1.4.3.3 | ebA3046 | -